Lactobacillus fermentum CECT 5716 (Tjmoutinho/Lactobacillus): Atrazine degradation
Organism: Limosilactobacillus fermentum CECT 5716
4 reactions and 3 genes.
The model file names no subsystems; reactions are grouped by the subsystem or pathway that their identifiers have in BiGG, VMH, KEGG or MetaCyc, so a group may be only a fragment of its pathway.

reaction | equation | compartment | EC | gene rule | PMID
rxn04779 | H2O + H+ + Cyromazine <=> NH3 + N-Cyclopropylammeline | cytosol | 3.5.4.- | 712938_._3_._peg_._635 | -
rxn04780 | H2O + H+ + N-Cyclopropylammeline <=> NH3 + N-Cyclopropylammelide | cytosol | 3.5.4.- | 712938_._3_._peg_._635 | -
rxn04781 | H2O + H+ + N-Cyclopropylammelide <=> Cyanuric acid + Cyclopropylamine | cytosol | 3.5.4.- | 712938_._3_._peg_._635 | -
biuret amidohydrolase | H2O + Biuret <=> NH3 + Allophanate | cytosol | 3.5.1.84 | 712938_._3_._peg_._1594 or 712938_._3_._peg_._623 | -

Genes: 712938_._3_._peg_._635, 712938_._3_._peg_._1594, 712938_._3_._peg_._623